Pentose phosphate pathway in an organism or community that the file does not name
Subsystem of JX_bin_33_pep (JianfengLiu1/Biohydrogen_GEMs_iMeta), a genome-scale metabolic model of an organism or community that the file does not name. It holds 6 reactions and 2 genes.
The model file names no subsystems; reactions are grouped by the subsystem or pathway that their identifiers have in BiGG, VMH, KEGG or MetaCyc, so a group may be only a fragment of its pathway.

- Alpha-D-Ribose 5-phosphate <-> D-Ribulose 5-phosphate in the cytosol. Ribose-5-phosphate isomerase (EC 5.3.1.6), encoded by JX_bin_33_GM001137.
- 2 D-Ribulose 5-phosphate <-> 2 D-Xylulose 5-phosphate in the cytosol. Ribulose 5-Phosphate 3-Epimerase, no gene assigned.
- D-Erythrose 4-phosphate + D-Xylulose 5-phosphate <-> D-Fructose 6-phosphate + Glyceraldehyde 3-phosphate in the cytosol. Transketolase (EC 2.2.1.1), no gene assigned.
- 6-Phospho-D-gluconate + NADP+ -> CO2 + NADPH + D-Ribulose 5-phosphate in the cytosol. Phosphogluconate dehydrogenase (EC 1.1.1.351, 1.1.1.44), no gene assigned.
- ATP + Sedoheptulose 7-phosphate -> ADP + H+ + Sedoheptulose 1,7-bisphosphate in the cytosol. Phosphofructokinase (s7p) (EC 2.7.1.11), encoded by JX_bin_33_GM000310.
- H2O + Sedoheptulose 1,7-bisphosphate -> Phosphate + Sedoheptulose 7-phosphate in the cytosol. Sedoheptulose-bisphosphatase (EC 3.1.3.11, 3.1.3.37), no gene assigned.

Genes: JX_bin_33_GM000310, JX_bin_33_GM001137